AGORA 1.03 Bifidobacterium longum longum CCUG 52486, a genome-scale metabolic model of Bifidobacterium longum longum CCUG 52486: subsystems with one or two reactions

- L-allysine => H2O + H+ + 1-piperideine-6-carboxylate in the cytosol. 2-Aminoadipate 6-semialdehyde (EC 1.2.1.31, 1.4.1.18), no gene assigned.
Subsystem: Tropane, piperidine and pyridine alkaloid biosynthesis

- 4-Aminobutanal + H2O + NAD+ => 4-Aminobutanoate + 2 H+ + NADH in the cytosol. Aminobutyraldehyde Dehydrogenase (EC 1.2.1.-, 1.2.1.19, 1.2.1.3), encoded by 537937.5.peg.111.
- 4-Aminobutanal + H2O + NADP+ <=> 4-Aminobutanoate + 2 H+ + NADPH in the cytosol. 4-Aminobutyraldehyde:nad[c]+ oxidoreductase, encoded by 537937.5.peg.111.
Subsystem: beta-Alanine metabolism

- L-cysteinylglycine + H2O => L-cysteine + Glycine in the cytosol. Alanyl Aminopeptidase (Cys-Gly) (EC 3.4.11.1, 3.4.11.2, 3.4.11.23), encoded by 537937.5.peg.1288 or 537937.5.peg.130 or 537937.5.peg.130 or 537937.5.peg.183.
Subsystem: Glutathione metabolism

- Menaquinol 8 + Phosphoadenosine phosphosulfate => 2 H+ + Menaquinone 8 + adenosine 3,5-bismonophosphate(4-) + Sulfite in the cytosol. Adenosine phosphosulfate reductase (Menaquinol), encoded by 537937.5.peg.715.
- H+ + NADPH + Oxidized thioredoxin <=> NADP+ + Reduced thioredoxin in the cytosol. Thioredoxin reductase (EC 1.8.1.9), encoded by 537937.5.peg.643.
Subsystem: Sulfur metabolism

- Biotinyl-5-AMP + Diphosphate => ATP + Biotin + H+ in the cytosol. biotin-[acetyl-CoA-carboxylase] ligase, irreversible, encoded by 537937.5.peg.1754.
- Holocarboxylase (biotin covalent bound to Lys residue of apoC) + ATP + Bicarbonate => ADP + Carboxybiotin-carboxyl-carrier protein + H+ + phosphate in the cytosol. biotin-carboxyl-carrier-protein:carbon-dioxide ligase (ADP-forming), encoded by 537937.5.peg.1754 and 537937.5.peg.1756.
Subsystem: Biotin metabolism

- Carbamate + 2 H+ <=> CO2 + Ammonium in the cytosol. carbamate hydro-lyase, no gene assigned.
Subsystem: Nitrogen metabolism

- 2-Carboxy-2,5-dihydro-5-oxofuran-2-acetate + H+ => 5-Oxo-4,5-dihydrofuran-2-acetate + CO2 in the cytosol. 4-carboxymuconolactone decarboxylase (EC 4.1.1.44), encoded by 537937.5.peg.1231.
Subsystem: Benzoate degradation

- Coproporphyrinogen III + 2 H+ + O2 => 2 CO2 + 2 H2O + Protoporphyrinogen IX in the cytosol. Coproporphyrinogen Oxidase (O2 Required) (EC 1.3.3.3), encoded by 537937.5.peg.1116.
Subsystem: Heme synthesis

- Dimethylallyl diphosphate + Isopentenyl diphosphate => Geranyl diphosphate + Diphosphate in the cytosol. Dimethylallyltranstransferase (EC 2.5.1.1), no gene assigned.
- Geranyl diphosphate + Isopentenyl diphosphate => Farnesyl diphosphate + Diphosphate in the cytosol. Geranyltranstransferase (EC 2.5.1.10), no gene assigned.
Subsystem: Cholesterol metabolism

- phosphate + Sucrose <=> D-Fructose + D-Glucose 1-phosphate in the cytosol. Glucosyltransferase IV, reversible, encoded by 537937.5.peg.1761 or 537937.5.peg.525.
Subsystem: Lipopolysaccharide biosynthesis

- ATP + L-glutamate(1-) + tRNA (Glu) => AMP + L-Glutamyl-tRNA(Glu) + Diphosphate in the cytosol. Glutamyl-tRNA synthetase (EC 6.1.1, 6.1.1.17, 6.1.1.24), encoded by 537937.5.peg.464.
Subsystem: tRNA Charging

- GTP + H2O => 7,8-dihydroneopterin 3-triphosphate(4-) + Formate + H+ in the cytosol. GTP Cyclohydrolase I (EC 3.5.4.16), encoded by 537937.5.peg.1219.
Subsystem: Tetrahydrobiopterin metabolism

- CO2 + H2O <=> H+ + Bicarbonate in the cytosol. Carboxylic Acid Dissociation, encoded by 537937.5.peg.602.
Subsystem: Miscellaneous

- H2O + Diphosphate => H+ + 2 phosphate in the cytosol. Inorganic Diphosphatase (EC 3.6.1.1), encoded by 537937.5.peg.389.
Subsystem: Oxidative phosphorylation

- ATP + Lipoate <=> lipoyl-AMP(1-) + Diphosphate in the cytosol. RE1944 (EC 2.7.7.63, 6.3.1.20), encoded by 537937.5.peg.215.
Subsystem: Lipoate metabolism

- 5-Hydroxyisourate + H2O <=> (R)-Allantoin + CO2 in the cytosol. RE3351C, no gene assigned.
- H2O + Peptide-L-methionine + Oxidized thioredoxin <=> Peptide-L-methionine (R)-S-oxide + Reduced thioredoxin in the cytosol. Peptide-methionine thioredoxin-disulfide S-oxidoreductase, encoded by 537937.5.peg.561.
Subsystem: Others

- dTDP-glucose(2-) => dTDP-4-dehydro-6-deoxy-alpha-D-glucose(2-) + H2O in the cytosol. DTDPglucose 4, 6-Dehydratase (EC 4.2.1.46), encoded by 537937.5.peg.1682 or 537937.5.peg.1886.
Subsystem: Nucleotide sugar metabolism

- Hydrogen peroxide + Reduced thioredoxin => 2 H2O + Oxidized thioredoxin in the cytosol. hydrogen peroxide reductase (thioredoxin) (EC 1.11.1.15, 1.11.1.16), encoded by 537937.5.peg.223.
Subsystem: ROS detoxification